scoGEM: Cholesterol metabolism
Organism: Streptomyces coelicolor A3(2)
2 reactions and 6 genes.
The model file names no subsystems; reactions are grouped by the subsystem or pathway that their identifiers have in BiGG, VMH, KEGG or MetaCyc, so a group may be only a fragment of its pathway.

reaction | equation | compartment | EC | gene rule | PMID
Acetoacetyl-CoA:acetate CoA-transferase | Acetoacetate + ATP + CoA → Acetoacetyl-CoA + AMP + Diphosphate | cytoplasm | 6.2.1.16 | SCO1393 | -
farnesyltranstransferase | Farnesyl diphosphate + Isopentenyl diphosphate → Geranylgeranyl diphosphate + Diphosphate | cytoplasm | 2.5.1.29 | SCO0185 or SCF73.12c or SCO0568 or SCO5250 or SC6A5.12 | -

Genes: SCO1393, SCO0185, SCF73.12c, SCO0568, SCO5250, SC6A5.12